One subsystem of AGORA2 Streptococcus agalactiae str Gottschalk 998A, a genome-scale metabolic model of Streptococcus agalactiae str Gottschalk 998A, version 2.01: 5 reactions and 4 genes.

- N2-Acetyl-L-aminoadipyl-delta-phosphate + NADPH -> N2-Acetyl-L-aminoadipate semialdehyde + NADP+ + phosphate in the cytosol. Lysine biosynthesis AAA pathway 2/AcetylCoA to Lysine, encoded by WP_000542450.1 or SAG0215_RS120020.
- H2O + Lysopine + NADP+ <-> H+ + L-lysine + NADPH + Pyruvate in the cytosol. N2-(D-1-carboxylethyl)-L-lysine:NADP+ oxidoreductase (L-lysine-forming), encoded by WP_001865901.1 or SAG0215_RS114690.
- L-Aspartate 4-semialdehyde + Pyruvate -> 2,3-Dihydrodipicolinate + 2 H2O + H+ in the cytosol. dihydrodipicolinate synthase (EC 4.3.3.7), no gene assigned.
- 2,3-Dihydrodipicolinate + H+ + NADPH -> NADP+ + 2,3,4,5-Tetrahydrodipicolinate in the cytosol. dihydrodipicolinate reductase (NADPH) (EC 1.3.1.26), no gene assigned.
- H2O + H+ + 2,3,4,5-Tetrahydrodipicolinate -> L-2-Amino-6-oxopimelate in the cytosol. 2,3,4,5-Tetrahydrodipicolinate conversion to L-2-Amino-6-oxopimelate (spontaneous), no gene assigned.

Genes: WP_000542450.1, SAG0215_RS120020, WP_001865901.1, SAG0215_RS114690

Subsystem: Lysine metabolism